Acylglycerides metabolism in Homo sapiens
Subsystem of blankName (saracardoso/Metabolic_Models), a genome-scale metabolic model of Homo sapiens. It holds 21 reactions and 39 genes.

1. MAR00001, EC 3.1.1.34, 3.1.1.23
   chylomicron -> chylomicron remnant + 77243 TAG-chylomicron pool  (extracellular)
   Genes: MGLL or ABHD12 or SDC1 or HSPG2 or ABHD6 or LPL or GPIHBP1
   Evidence: PMID 3942763, 1279089, 5057882, 8728311, 16200213 Closed in the default model.

2. MAR00002, EC 3.1.1.34
   H2O + TAG-chylomicron pool -> 1,2-diacylglycerol-chylomicron pool + fatty acid-chylomicron pool  (extracellular)
   Genes: LPL Closed in the default model.

3. MAR00003, EC 3.1.1.3
   1,2-diacylglycerol-chylomicron pool + H2O -> 1-acylglycerol-chylomicron pool + fatty acid-chylomicron pool  (extracellular)
   Genes: PNPLA4 or LIPE or PNPLA3 or LIPG or AADAC or DAGLA or DAGLB or LIPC or CEL or PNLIP or PNPLA2 or LIPF or PNLIPRP1 or PNLIPRP3 or PNLIPRP2
   Evidence: PMID 11040182, 1379598, 11812220, 15224187 Closed in the default model.

4. MAR00005, EC 3.1.1.23
   1-acylglycerol-chylomicron pool + H2O -> glycerol + fatty acid-chylomicron pool  (cytosol)
   Genes: MGLL or ABHD12 or ABHD6
   Evidence: PMID 2318975, 15272052, 8526865, 889853, 9341166 Closed in the default model.

5. MAR00449, EC 1.1.5.3
   FAD + sn-glycerol-3-phosphate -> DHAP + FADH2  (mitochondria)
   Genes: GPD2
   Evidence: PMID 7821823, 8687421, 8163052

6. MAR00668, EC 3.1.1.3
   1,2-diacylglycerol-LD-PI pool + H2O -> 1-acylglycerol-LD-PI pool + H+ + fatty acid pool  (cytosol)
   Genes: PNPLA4 or LIPE or PNPLA3 or LIPG or AADAC or DAGLA or DAGLB or LIPC or CEL or PNLIP or PNPLA2 or LIPF or PNLIPRP1 or PNLIPRP3 or PNLIPRP2
   Evidence: PMID 11812220, 15224187

7. MAR00683, EC 3.1.1.23
   1-acylglycerol-LD-PI pool + H2O -> glycerol + H+ + fatty acid pool  (cytosol)
   Genes: MGLL or ABHD12 or ABHD6
   Evidence: PMID 15272052, 8526865, 889853, 9341166 Closed in the default model.

8. MAR00669, EC 3.1.1.3
   1,2-diacylglycerol-LD-PC pool + H2O -> 1-acylglycerol-LD-PC pool + H+ + fatty acid pool  (cytosol)
   Genes: PNPLA4 or LIPE or PNPLA3 or LIPG or AADAC or DAGLA or DAGLB or LIPC or CEL or PNLIP or PNPLA2 or LIPF or PNLIPRP1 or PNLIPRP3 or PNLIPRP2
   Evidence: PMID 11812220, 15224187 Closed in the default model.

9. MAR00680, EC 3.1.1.23
   1-acylglycerol-LD-PC pool + H2O -> glycerol + H+ + fatty acid pool  (cytosol)
   Genes: MGLL or ABHD12 or ABHD6
   Evidence: PMID 15272052, 8526865, 889853, 9341166 Closed in the default model.

10. MAR00670, EC 3.1.1.3
   1,2-diacylglycerol-LD-PE pool + H2O -> 1-acylglycerol-LD-PE pool + H+ + fatty acid pool  (cytosol)
   Genes: PNPLA4 or LIPE or PNPLA3 or LIPG or AADAC or DAGLA or DAGLB or LIPC or CEL or PNLIP or PNPLA2 or LIPF or PNLIPRP1 or PNLIPRP3 or PNLIPRP2
   Evidence: PMID 11812220, 15224187 Closed in the default model.

11. MAR00681, EC 3.1.1.23
   1-acylglycerol-LD-PE pool + H2O -> glycerol + H+ + fatty acid pool  (cytosol)
   Genes: MGLL or ABHD12 or ABHD6
   Evidence: PMID 15272052, 8526865, 889853, 9341166 Closed in the default model.

12. MAR00671, EC 3.1.1.3
   1,2-diacylglycerol-LD-PS pool + H2O -> 1-acylglycerol-LD-PS pool + H+ + fatty acid pool  (cytosol)
   Genes: PNPLA4 or LIPE or PNPLA3 or LIPG or AADAC or DAGLA or DAGLB or LIPC or CEL or PNLIP or PNPLA2 or LIPF or PNLIPRP1 or PNLIPRP3 or PNLIPRP2
   Evidence: PMID 11812220, 15224187 Closed in the default model.

13. MAR00682, EC 3.1.1.23
   1-acylglycerol-LD-PS pool + H2O -> glycerol + H+ + fatty acid pool  (cytosol)
   Genes: MGLL or ABHD12 or ABHD6
   Evidence: PMID 15272052, 8526865, 889853, 9341166 Closed in the default model.

14. MAR00672, EC 3.1.1.3
   1,2-diacylglycerol-LD-SM pool + H2O -> 1-acylglycerol-LD-SM pool + H+ + fatty acid pool  (cytosol)
   Genes: PNPLA4 or LIPE or PNPLA3 or LIPG or AADAC or DAGLA or DAGLB or LIPC or CEL or PNLIP or PNPLA2 or LIPF or PNLIPRP1 or PNLIPRP3 or PNLIPRP2
   Evidence: PMID 11812220, 15224187 Closed in the default model.

15. MAR00684, EC 3.1.1.23
   1-acylglycerol-LD-SM pool + H2O -> glycerol + H+ + fatty acid pool  (cytosol)
   Genes: MGLL or ABHD12 or ABHD6
   Evidence: PMID 15272052, 8526865, 889853, 9341166 Closed in the default model.

16. MAR07588, EC 2.3.1.42
   DHAP + acyl-CoA pool -> acylglycerone-phosphate + CoA  (cytosol)
   Genes: GNPAT Closed in the default model.

17. MAR00604, EC 2.7.1.107
   1,2-diacylglycerol-LD-TAG pool + ATP -> ADP + H+ + phosphatidate-LD-TAG pool  (cytosol)
   Genes: DGKG or DGKA or DGKD or DGKH or DGKB or DGKQ or DGKZ or DGKE or DGKI or DGKK Closed in the default model.

18. MAR00605, EC 2.3.1.20, 2.3.1.22
   1,2-diacylglycerol-LD-TAG pool + acyl-CoA pool -> CoA + TAG-LD pool  (cytosol)
   Genes: DGAT2 or MOGAT3 or MOGAT1 or MOGAT2 or DGAT1
   Evidence: PMID 9789033 Closed in the default model.

19. MAR00665, EC 3.1.1.3
   H2O + TAG-LD pool -> 1,2-diacylglycerol-LD-TAG pool + H+ + fatty acid pool  (cytosol)
   Genes: PNPLA4 or LIPE or PNPLA3 or LIPG or AADAC or DAGLA or DAGLB or LIPC or CEL or PNLIP or PNPLA2 or LIPF or PNLIPRP1 or PNLIPRP3 or PNLIPRP2
   Evidence: PMID 11812220, 15224187 Closed in the default model.

20. MAR00667, EC 3.1.1.3
   1,2-diacylglycerol-LD-TAG pool + H2O -> 1-acylglycerol-LD-TG1 pool + H+ + fatty acid pool  (cytosol)
   Genes: PNPLA4 or LIPE or PNPLA3 or LIPG or AADAC or DAGLA or DAGLB or LIPC or CEL or PNLIP or PNPLA2 or LIPF or PNLIPRP1 or PNLIPRP3 or PNLIPRP2
   Evidence: PMID 11812220, 15224187 Closed in the default model.

21. MAR00679, EC 3.1.1.23
   1-acylglycerol-LD-TG1 pool + H2O -> glycerol + H+ + fatty acid pool  (cytosol)
   Genes: MGLL or ABHD12 or ABHD6
   Evidence: PMID 15272052, 8526865, 889853, 9341166 Closed in the default model.

Genes: MGLL, ABHD12, SDC1, HSPG2, ABHD6, LPL, GPIHBP1, PNPLA4, LIPE, PNPLA3, LIPG, AADAC, DAGLA, DAGLB, LIPC, CEL, PNLIP, PNPLA2, LIPF, PNLIPRP1, PNLIPRP3, PNLIPRP2, GPD2, DGKG, DGKA, DGKD, DGKH, DGKB, DGKQ, DGKZ, DGKE, DGKI, DGKK, DGAT2, MOGAT3, MOGAT1, MOGAT2, DGAT1, GNPAT